A KEGG organism pathway
Organism: Zymomonas mobilis subsp. pomaceae ATCC 29192 (Prokaryotes > Bacteria > Alphaproteobacteria > Zymomonas)
Genes are placed on KEGG's reference pathway by orthology. The organism may not use every step.

Reaction sequence 1
1. beta-D-Glucose 6-phosphate => D-Glucono-1,5-lactone 6-phosphate. beta-D-Glucose 6-phosphate + NADP+ <=> D-Glucono-1,5-lactone 6-phosphate + NADPH + H+ (R02736, EC 1.1.1.363, 1.1.1.49). Catalysed by glucose-6-phosphate 1-dehydrogenase: Zymop_0832.
2. D-Glucono-1,5-lactone 6-phosphate => 6-Phospho-D-gluconate. D-Glucono-1,5-lactone 6-phosphate + H2O <=> 6-Phospho-D-gluconate (R02035, EC 3.1.1.31). Catalysed by 6-phosphogluconolactonase: Zymop_1614.
3. 6-Phospho-D-gluconate => 2-Dehydro-3-deoxy-6-phospho-D-gluconate. 6-Phospho-D-gluconate <=> 2-Dehydro-3-deoxy-6-phospho-D-gluconate + H2O (R02036, EC 4.2.1.12). Catalysed by phosphogluconate dehydratase: Zymop_0831.
4. 2-Dehydro-3-deoxy-6-phospho-D-gluconate <=> D-Glyceraldehyde 3-phosphate + Pyruvate (R05605, EC 4.1.2.14). Catalysed by 2-dehydro-3-deoxyphosphogluconate aldolase / (4S)-4-hydroxy-2-oxoglutarate aldolase: Zymop_0282.

Reaction sequence 2 (genes listed for only part of it)
1. beta-D-Glucose 6-phosphate => D-Glucono-1,5-lactone 6-phosphate. Reaction R02736 (Zymop_0832), as in step 1 of reaction sequence 1. Alternatively: beta-D-Glucose 6-phosphate + NAD+ <=> D-Glucono-1,5-lactone 6-phosphate + NADH + H+ (R10907, EC 1.1.1.363). Catalysed by glucose-6-phosphate 1-dehydrogenase: Zymop_0832.
2. D-Glucono-1,5-lactone 6-phosphate => 6-Phospho-D-gluconate. Reaction R02035 (Zymop_1614), as in step 2 of reaction sequence 1.
3. 6-Phospho-D-gluconate => D-Ribulose 5-phosphate. Reaction R01528 or R10221. No gene is listed for this step.
4. D-Ribulose 5-phosphate <=> D-Xylulose 5-phosphate (R01529, EC 5.1.3.1). Catalysed by ribulose-phosphate 3-epimerase: Zymop_1144.
5. From the product of step 3: D-Ribulose 5-phosphate <=> D-Ribose 5-phosphate. D-Ribose 5-phosphate <=> D-Ribulose 5-phosphate (R01056, EC 5.3.1.6). Catalysed by ribose 5-phosphate isomerase B: Zymop_0103.
6. D-Ribose 5-phosphate + D-Xylulose 5-phosphate <=> Sedoheptulose 7-phosphate + D-Glyceraldehyde 3-phosphate. Sedoheptulose 7-phosphate + D-Glyceraldehyde 3-phosphate <=> D-Ribose 5-phosphate + D-Xylulose 5-phosphate (R01641, EC 2.2.1.1). Catalysed by transketolase: Zymop_0992.
7. Sedoheptulose 7-phosphate + D-Glyceraldehyde 3-phosphate <=> D-Erythrose 4-phosphate + D-Fructose 6-phosphate. Reaction R08575. No gene is listed for this step.
8. D-Erythrose 4-phosphate + D-Xylulose 5-phosphate <=> D-Fructose 6-phosphate + D-Glyceraldehyde 3-phosphate. D-Fructose 6-phosphate + D-Glyceraldehyde 3-phosphate <=> D-Erythrose 4-phosphate + D-Xylulose 5-phosphate (R01067, EC 2.2.1.1). Catalysed by transketolase: Zymop_0992.
9. D-Fructose 6-phosphate <=> alpha-D-Glucose 6-phosphate. alpha-D-Glucose 6-phosphate <=> D-Fructose 6-phosphate (R13199, EC 5.3.1.9). Catalysed by glucose-6-phosphate isomerase: Zymop_0095.
10. alpha-D-Glucose 6-phosphate <=> beta-D-Glucose 6-phosphate (R02739, EC 5.3.1.9). Catalysed by glucose-6-phosphate isomerase: Zymop_0095.

Further reactions
  D-Fructose 1,6-bisphosphate <=> D-Glyceraldehyde 3-phosphate. D-Fructose 1,6-bisphosphate <=> Glycerone phosphate + D-Glyceraldehyde 3-phosphate (R01068, EC 4.1.2.13). Catalysed by fructose-bisphosphate aldolase, class I: Zymop_0989.
  D-Ribose 5-phosphate <=> 5-Phospho-alpha-D-ribose 1-diphosphate. ATP + D-Ribose 5-phosphate <=> AMP + 5-Phospho-alpha-D-ribose 1-diphosphate (R01049, EC 2.7.6.1). Catalysed by ribose-phosphate pyrophosphokinase: Zymop_1578.
  D-Fructose 1,6-bisphosphate => D-Fructose 6-phosphate. D-Fructose 1,6-bisphosphate + H2O <=> D-Fructose 6-phosphate + Orthophosphate (R00762, EC 3.1.3.11). Catalysed by fructose-1,6-bisphosphatase II / sedoheptulose-1,7-bisphosphatase: Zymop_0736.
  alpha-D-Glucose 6-phosphate <=> beta-D-Fructose 6-phosphate (R02740, EC 5.3.1.9). Catalysed by glucose-6-phosphate isomerase: Zymop_0095.
  D-Gluconic acid => 6-Phospho-D-gluconate. ATP + D-Gluconic acid <=> ADP + 6-Phospho-D-gluconate (R01737, EC 2.7.1.12). Catalysed by gluconokinase: Zymop_1364.
  D-Glucose => D-Glucono-1,5-lactone. D-Glucose + Quinone <=> D-Glucono-1,5-lactone + Hydroquinone (R00305, EC 1.1.5.9). Catalysed by glucose dehydrogenase: Zymop_0463.
  D-Glucono-1,5-lactone => D-Gluconic acid. D-Glucono-1,5-lactone + H2O <=> D-Gluconic acid (R01519, EC 3.1.1.17). Catalysed by gluconolactonase: Zymop_1466.

This pathway is Pentose phosphate pathway - Zymomonas mobilis subsp. pomaceae ATCC 29192.
KEGG pathway zmp00030
Class: Metabolism > Carbohydrate metabolism

Modules complete in this genome
  PRPP biosynthesis, ribose-5P => PRPP (M00005)
  Entner-Doudoroff pathway, glucose-6P => glyceraldehyde-3P + pyruvate (M00008)
